One subsystem of BiGGr 562_25386, a genome-scale metabolic model of Escherichia coli (genome 562.25386): 54 reactions and 40 genes.
The model file names no subsystems; reactions are grouped by the subsystem or pathway that their identifiers have in BiGG, VMH, KEGG or MetaCyc, so a group may be only a fragment of its pathway.

- alpha-D-glucosamine 1-phosphate(1-) <=> alpha-D-glucosamine 6-phosphate(1-) in the cytosol. phosphoglucosamine mutase (EC 5.4.2.10), encoded by DIDIGFBI_00172.
- D-glutamate(1-) <=> L-glutamate(1-) in the cytosol. glutamate racemase (EC 5.1.1.3), encoded by DIDIGFBI_01050. Rhea 12813.
- acetyl-CoA(4-) + alpha-D-glucosamine 1-phosphate(1-) => N-acetyl-alpha-D-glucosamine 1-phosphate(2-) + coenzyme A(4-) + hydron in the cytosol. glucosamine-1-phosphate N-acetyltransferase (EC 2.3.1.157, 2.3.1.4), encoded by DIDIGFBI_00809. Rhea 13725.
- N-acetyl-alpha-D-glucosamine 1-phosphate(2-) + hydron + UTP(4-) => diphosphate(3-) + UDP-N-acetyl-alpha-D-glucosamine(2-) in the cytosol. UDP-N-acetylglucosamine diphosphorylase (EC 2.7.7.23), encoded by DIDIGFBI_00809. Rhea 13509.
- UDP-N-acetyl-alpha-D-glucosamine(2-) <=> UDP-N-acetyl-alpha-D-mannosamine(2-) in the cytosol. UDP-N-acetylglucosamine 2-epimerase (EC 5.1.3.14), encoded by DIDIGFBI_00861. Rhea 17213.
- water + 2 NAD(1-) + UDP-N-acetyl-alpha-D-mannosamine(2-) => 3 hydron + 2 NADH(2-) + UDP-N-acetyl-alpha-D-mannosaminouronate(3-) in the cytosol. UDP-N-acetyl-D-mannosamine oxidoreductase (EC 1.1.1.336), encoded by DIDIGFBI_00862. Rhea 25780.
- GDP-4-dehydro-6-deoxy-alpha-D-mannose(2-) + hydron + NADPH(4-) => GDP-beta-L-fucose(2-) + NADP(3-) in the cytosol. GDP-4-oxo-L-fucose reductase (EC 1.1.1.271), encoded by DIDIGFBI_03666. Rhea 18885.
- dTTP(4-) + D-glucopyranose 1-phosphate(2-) + hydron => dTDP-alpha-D-glucose(2-) + diphosphate(3-) in the cytosol. glucose-1-phosphate thymidylyltransferase (EC 2.7.7.24), encoded by DIDIGFBI_03653 or DIDIGFBI_00864.
- dTDP-alpha-D-glucose(2-) => dTDP-4-dehydro-6-deoxy-alpha-D-glucose(2-) + water in the cytosol. dTDPglucose 4,6-dehydratase (EC 4.2.1.46), encoded by DIDIGFBI_00863 or DIDIGFBI_03655. Rhea 17221.
- dTDP-4-dehydro-6-deoxy-alpha-D-glucose(2-) => dTDP-4-dehydro-beta-L-rhamnose(2-) in the cytosol. dTDP-4-dehydrorhamnose 3,5-epimerase (EC 5.1.3.13), encoded by GAP. Rhea 16969.
- dTDP-4-dehydro-beta-L-rhamnose(2-) + hydron + NADPH(4-) => dTDP-6-deoxy-beta-L-mannose(2-) + NADP(3-) in the cytosol. dTDP-4-dehydrorhamnose reductase (EC 1.1.1.133), encoded by DIDIGFBI_03654. Rhea 21796.
- hydron + NADPH(4-) + UDP-N-acetyl-3-O-(1-carboxylatovinyl)-alpha-D-glucosamine(3-) => NADP(3-) + UDP-N-acetyl-alpha-D-muramate(3-) in the cytosol. UDP-N-acetylenolpyruvoylglucosamine reductase (EC 1.3.1.98), encoded by DIDIGFBI_01055. Rhea 12248.
- L-alanine + ATP(4-) + UDP-N-acetyl-alpha-D-muramate(3-) => ADP(3-) + hydron + hydrogenphosphate + UDP-N-acetylmuramoyl-L-alaninate(3-) in the cytosol. UDP-N-acetylmuramoyl-L-alanine synthetase (EC 6.3.2.8), encoded by DIDIGFBI_01645.
- 2 D-alanine + ATP(4-) <=> ADP(3-) + D-alanyl-D-alanine zwitterion + hydron + hydrogenphosphate in the cytosol. D-alanine-D-alanine ligase (reversible) (EC 6.3.2.4), encoded by DIDIGFBI_01918 or DIDIGFBI_01646. Rhea 11224.
- D-alanyl-D-alanine zwitterion + ATP(4-) + UDP-N-acetyl-alpha-D-muramoyl-L-alanyl-D-gamma-glutamyl-meso-2,6-diaminoheptanedioate(4-) => ADP(3-) + hydron + hydrogenphosphate + UDP-N-acetylmuramoyl-L-alanyl-gamma-D-glutamyl-meso-2,6-diaminopimeloyl-D-alanyl-D-alaninate(4-) in the cytosol. UDP-N-acetylmuramoyl-L-alanyl-D-glutamyl-meso-2,6-diaminopimeloyl-D-alanyl-D-alanine synthetase (EC 6.3.2.10), encoded by DIDIGFBI_01640. Rhea 28374.
- D-glucopyranose 1-phosphate(2-) + hydron + UTP(4-) => diphosphate(3-) + UDP-alpha-D-glucose(2-) in the cytosol. UTP-glucose-1-phosphate uridylyltransferase (irreversible) (EC 2.7.7.64, 2.7.7.9), encoded by DIDIGFBI_03656.
- water + 2 NAD(1-) + UDP-alpha-D-glucose(2-) => 3 hydron + 2 NADH(2-) + UDP-alpha-D-glucuronate(3-) in the cytosol. UDPglucose 6-dehydrogenase (EC 1.1.1.22), encoded by DIDIGFBI_03645. Rhea 23596.
- GDP(3-) + hydron + alpha-D-mannose 1-phosphate(2-) => GDP-alpha-D-mannose(2-) + hydrogenphosphate in the cytosol. mannose-1-phosphate guanylyltransferase (GDP) (EC 2.7.7.22), encoded by DIDIGFBI_03663. Rhea 12905.
- GDP-alpha-D-mannose(2-) + water => GDP(3-) + hydron + D-mannopyranose in the cytosol. GDP-mannose mannosyl hydrolase, encoded by DIDIGFBI_03665. Rhea 28102.
- GDP-alpha-D-mannose(2-) + water => guanosine 5'-monophosphate(2-) + 2 hydron + alpha-D-mannose 1-phosphate(2-) in the cytosol. GDP-mannose phyrophosphatase (EC 3.6.1.-, 3.6.1.21), encoded by DIDIGFBI_04049. Rhea 27978.
- ditrans,polycis-undecaprenyl phosphate(2-) + UDP-alpha-D-glucose(2-) <=> alpha-D-glucosyl ditrans,polycis-undecaprenyl diphosphate(2-) + uridine 5'-monophosphate(2-) in the cytosol. undecaprenyl-phosphate glucose phosphotransferase, encoded by DIDIGFBI_03661. Rhea 28126.
- ditrans,polycis-undecaprenyl phosphate(2-) + UDP-N-acetylmuramoyl-L-alanyl-gamma-D-glutamyl-meso-2,6-diaminopimeloyl-D-alanyl-D-alaninate(4-) => undecaprenyldiphospho-N-acetylmuramoyl-L-alanyl-D-gamma-glutamyl-meso-2,6-diaminopimeloyl-D-alanyl-D-alanine(4-) + uridine 5'-monophosphate(2-) in the cytosol. phospho-N-acetylmuramoyl-pentapeptide-transferase (meso-2,6-diaminopimelate) (EC 2.7.8.13), encoded by DIDIGFBI_01641. Rhea 28386.
- UDP-N-acetyl-alpha-D-glucosamine(2-) + undecaprenyldiphospho-N-acetylmuramoyl-L-alanyl-D-gamma-glutamyl-meso-2,6-diaminopimeloyl-D-alanyl-D-alanine(4-) => hydron + undecaprenyldiphospho-N-acetyl-(N-acetylglucosaminyl)muramoyl-L-alanyl-D-gamma-glutamyl-meso-2,6-diaminopimeloyl-D-alanyl-D-alanine(4-) + UDP(3-) in the cytosol. UDP-N-acetylglucosamine-N-acetylmuramyl-(pentapeptide)pyrophosphoryl-undecaprenol N-acetylglucosamine transferase (EC 2.4.1.227), encoded by DIDIGFBI_01644. Rhea 31227.
- ATP(4-) + D-glutamate(1-) + UDP-N-acetylmuramoyl-L-alaninate(3-) => ADP(3-) + hydron + hydrogenphosphate + UDP-N-acetyl-alpha-D-muramoyl-L-alanyl-D-glutamate(4-) in the cytosol. UDP-N-acetylmuramoyl-L-alanyl-D-glutamate synthetase (EC 6.3.2.9), encoded by DIDIGFBI_01642.
- meso-2,6-diaminopimelic acid dizwitterion + ATP(4-) + UDP-N-acetyl-alpha-D-muramoyl-L-alanyl-D-glutamate(4-) => ADP(3-) + hydron + hydrogenphosphate + UDP-N-acetyl-alpha-D-muramoyl-L-alanyl-D-gamma-glutamyl-meso-2,6-diaminoheptanedioate(4-) in the cytosol. UDP-N-acetylmuramoyl-L-alanyl-D-glutamyl-meso-2,6-diaminopimelate synthetase (EC 6.3.2.13), encoded by DIDIGFBI_01639. Rhea 23676.
- UDP-N-acetyl-alpha-D-mannosaminouronate(3-) + N-acetyl-alpha-D-glucosaminyl-1-diphospho-ditrans,polycis-undecaprenol(2-) => hydron + UDP(3-) + beta-D-ManNAcA-(1->4)-alpha-D-GlcNAc-1-diphospho-ditrans,polycis-undecaprenol(3-) in the cytosol. UDP-N-acetyl-D-mannosaminuronic acid transferase (EC 2.4.1.180), encoded by DIDIGFBI_00870. Rhea 28366.
- UDP-N-acetyl-alpha-D-glucosamine(2-) + ditrans,polycis-undecaprenyl phosphate(2-) => uridine 5'-monophosphate(2-) + N-acetyl-alpha-D-glucosaminyl-1-diphospho-ditrans,polycis-undecaprenol(2-) in the cytosol. UDP-N-acetylglucosamine:undecaprenylphosphate N-acetylglucosamine -1-phosphate transferase, encoded by DIDIGFBI_00859. Rhea 28090.
- ATP(4-) [cytosol] + coenzyme A(4-) [cytosol] + hydron [periplasm] + hexadecanoate [periplasm] => adenosine 5'-monophosphate(2-) [cytosol] + hydron [cytosol] + palmitoyl-CoA(4-) [cytosol] + diphosphate(3-) [cytosol]. fatty-acid-CoA ligase (hexadecanoate transport via vectoral Co-A coupling), encoded by DIDIGFBI_03300 or DIDIGFBI_03404.
- water + palmitoyl-CoA(4-) => coenzyme A(4-) + hydron + hexadecanoate in the cytosol. fatty-acid-CoA thioesterase (hexadecanoate) (EC 3.1.2.2, 3.1.2.22), encoded by DIDIGFBI_01988. Rhea 16645.
- ATP(4-) [cytosol] + coenzyme A(4-) [cytosol] + hydron [periplasm] + octadecanoate [periplasm] => adenosine 5'-monophosphate(2-) [cytosol] + hydron [cytosol] + diphosphate(3-) [cytosol] + stearoyl-CoA(4-) [cytosol]. fatty-acid-CoA ligase (octadecanoate transport via vectoral Co-A coupling), encoded by DIDIGFBI_03300 or DIDIGFBI_03404.
- water + stearoyl-CoA(4-) => coenzyme A(4-) + hydron + octadecanoate in the cytosol. fatty-acid-CoA thioesterase (octadecanoate) (EC 3.1.2.2), encoded by DIDIGFBI_01988. Rhea 30139.
- ATP(4-) [cytosol] + coenzyme A(4-) [cytosol] + hydron [periplasm] + octanoate [periplasm] => adenosine 5'-monophosphate(2-) [cytosol] + hydron [cytosol] + octanoyl-CoA(4-) [cytosol] + diphosphate(3-) [cytosol]. fatty-acid-CoA ligase (octanoate transport via vectoral Co-A coupling), encoded by DIDIGFBI_03404 or DIDIGFBI_03300.
- water + octanoyl-CoA(4-) => coenzyme A(4-) + hydron + octanoate in the cytosol. fatty-acid-CoA thioesterase (octanoate), encoded by DIDIGFBI_01988. Rhea 30143.
- ATP(4-) [cytosol] + coenzyme A(4-) [cytosol] + hydron [periplasm] + hexanoate [periplasm] => adenosine 5'-monophosphate(2-) [cytosol] + hydron [cytosol] + hexanoyl-CoA(4-) [cytosol] + diphosphate(3-) [cytosol]. fatty-acid-CoA ligase (hexanoate transport via vectoral Co-A coupling), encoded by DIDIGFBI_03404 or DIDIGFBI_03300.
- water + hexanoyl-CoA(4-) => coenzyme A(4-) + hydron + hexanoate in the cytosol. fatty-acid-CoA thioesterase (hexanoate), encoded by DIDIGFBI_01988. Rhea 40115.
- ATP(4-) [cytosol] + coenzyme A(4-) [cytosol] + decanoate [periplasm] + hydron [periplasm] => adenosine 5'-monophosphate(2-) [cytosol] + decanoyl-CoA(4-) [cytosol] + hydron [cytosol] + diphosphate(3-) [cytosol]. fatty-acid-CoA ligase (decanoate transport via vectoral Co-A coupling), encoded by DIDIGFBI_03404 or DIDIGFBI_03300.
- decanoyl-CoA(4-) + water => coenzyme A(4-) + decanoate + hydron in the cytosol. fatty-acid-CoA thioesterase (decanoate) (EC 3.1.2.2), encoded by DIDIGFBI_01988. Rhea 40059.
- ATP(4-) [cytosol] + coenzyme A(4-) [cytosol] + dodecanoate [periplasm] + hydron [periplasm] => adenosine 5'-monophosphate(2-) [cytosol] + lauroyl-CoA(4-) [cytosol] + hydron [cytosol] + diphosphate(3-) [cytosol]. fatty-acid-CoA ligase (dodecanoate transport via vectoral Co-A coupling), encoded by DIDIGFBI_03300 or DIDIGFBI_03404.
- lauroyl-CoA(4-) + water => coenzyme A(4-) + dodecanoate + hydron in the cytosol. fatty-acid-CoA thioesterase (dodecanoate) (EC 3.1.2.2), encoded by DIDIGFBI_01988. Rhea 30135.
- ATP(4-) [cytosol] + coenzyme A(4-) [cytosol] + hydron [periplasm] + tetradecanoate [periplasm] => adenosine 5'-monophosphate(2-) [cytosol] + hydron [cytosol] + diphosphate(3-) [cytosol] + myristoyl-CoA(4-) [cytosol]. fatty-acid-CoA ligase (tetradecanoate transport via vectoral Co-A coupling), encoded by DIDIGFBI_03300 or DIDIGFBI_03404.
- water + myristoyl-CoA(4-) => coenzyme A(4-) + hydron + tetradecanoate in the cytosol. fatty-acid-CoA thioesterase (tetradecanoate) (EC 3.1.2.2), encoded by DIDIGFBI_01988. Rhea 40119.
- ATP(4-) [cytosol] + coenzyme A(4-) [cytosol] + hydron [periplasm] + oleate [periplasm] => adenosine 5'-monophosphate(2-) [cytosol] + hydron [cytosol] + oleoyl-CoA(4-) [cytosol] + diphosphate(3-) [cytosol]. fatty-acid-CoA ligase (octadecenoate transport via vectoral Co-A coupling), encoded by DIDIGFBI_03404 or DIDIGFBI_03300.
- water + oleoyl-CoA(4-) => coenzyme A(4-) + hydron + oleate in the cytosol. fatty-acid-CoA thioesterase (octadecenoate), encoded by DIDIGFBI_01988. Rhea 40139.
- ATP(4-) [cytosol] + coenzyme A(4-) [cytosol] + hydron [periplasm] + myristoleate [periplasm] => adenosine 5'-monophosphate(2-) [cytosol] + hydron [cytosol] + diphosphate(3-) [cytosol] + (9Z)-myristoleoyl-CoA(4-) [cytosol]. fatty-acid-CoA ligase (tetradecenoate transport via vectoral Co-A coupling), encoded by DIDIGFBI_03300 or DIDIGFBI_03404.
- water + (9Z)-myristoleoyl-CoA(4-) => coenzyme A(4-) + hydron + myristoleate in the cytosol. fatty-acid-CoA thioesterase (tetradecenoate), encoded by DIDIGFBI_01988. Rhea 40135.
- ATP(4-) [cytosol] + coenzyme A(4-) [cytosol] + hydron [periplasm] + palmitoleate [periplasm] => adenosine 5'-monophosphate(2-) [cytosol] + hydron [cytosol] + palmitoleoyl-CoA(4-) [cytosol] + diphosphate(3-) [cytosol]. fatty-acid-CoA ligase (hexadecenoate transport via vectoral Co-A coupling), encoded by DIDIGFBI_03404 or DIDIGFBI_03300.
- water + palmitoleoyl-CoA(4-) => coenzyme A(4-) + hydron + palmitoleate in the cytosol. fatty-acid-CoA thioesterase (hexadecenoate), encoded by DIDIGFBI_01988. Rhea 40131.
- beta-D-fructofuranose 6-phosphate(2-) + L-glutamine => alpha-D-glucosamine 6-phosphate(1-) + L-glutamate(1-) in the cytosol. glutamine-fructose-6-phosphate transaminase (EC 2.6.1.16), encoded by DIDIGFBI_00808.
- ethanolaminium(1+) => acetaldehyde + ammonium in the cytosol. Ethanolamine ammonia-lyase (EC 4.3.1.7), encoded by DIDIGFBI_04032 and DIDIGFBI_04031. Rhea 15313.
- water + 1D-myo-inositol 1-phosphate(2-) => myo-inositol + hydrogenphosphate in the cytosol. myo-inositol 1-phosphatase (EC 3.1.3.25), encoded by DIDIGFBI_04192. Rhea 27670.
- water + ditrans,polycis-undecaprenyl diphosphate(3-) => hydron + hydrogenphosphate + ditrans,polycis-undecaprenyl phosphate(2-) in the cytosol. undecaprenyl-diphosphatase, encoded by DIDIGFBI_02342 or DIDIGFBI_02786 or DIDIGFBI_00041. Rhea 28094.
- water + ditrans,polycis-undecaprenyl diphosphate(3-) => hydron + hydrogenphosphate + ditrans,polycis-undecaprenyl phosphate(2-) in the periplasm. undecaprenyl-diphosphatase (periplasm), encoded by DIDIGFBI_02786 or DIDIGFBI_00041 or DIDIGFBI_02342. Rhea 28094.
- 5-dehydro-4-deoxy-D-glucuronate => 3-deoxy-D-glycero-hexo-2,5-diulosonate in the cytosol. 5-keto-4-deoxyuronate isomerase, encoded by DIDIGFBI_04666. Rhea 23896.
- UDP-alpha-D-galactose(2-) => UDP-alpha-D-galactofuranose(2-) in the cytosol. UDPgalactopyranose mutase (EC 5.4.99.9), encoded by GAP. Rhea 24132.

Genes: DIDIGFBI_00172, DIDIGFBI_00809, DIDIGFBI_01050, DIDIGFBI_00861, DIDIGFBI_03666, DIDIGFBI_03653, DIDIGFBI_00864, DIDIGFBI_00863, DIDIGFBI_03655, DIDIGFBI_03654, DIDIGFBI_01055, DIDIGFBI_01641, DIDIGFBI_01644, DIDIGFBI_03656, DIDIGFBI_01639, DIDIGFBI_01645, DIDIGFBI_01642, DIDIGFBI_01640, DIDIGFBI_00808, DIDIGFBI_04032, DIDIGFBI_04031, DIDIGFBI_03663, DIDIGFBI_04192, DIDIGFBI_03645, DIDIGFBI_00862, DIDIGFBI_00870, DIDIGFBI_00859, DIDIGFBI_03300, DIDIGFBI_03404, DIDIGFBI_02342, DIDIGFBI_02786, DIDIGFBI_00041, DIDIGFBI_01988, DIDIGFBI_03665, DIDIGFBI_01918, DIDIGFBI_01646, DIDIGFBI_04666, DIDIGFBI_04049, DIDIGFBI_03661, GAP

Subsystem: Cell Envelope Biosynthesis